One subsystem of SRR9205809.asm1 (Gibbons-Lab/2021_microbiome_course_data), a genome-scale metabolic model of an organism or community that the file does not name: 91 reactions and 75 genes.
The model file names no subsystems; reactions are grouped by the subsystem or pathway that their identifiers have in BiGG, VMH, KEGG or MetaCyc, so a group may be only a fragment of its pathway.

reaction | equation | compartment | EC | gene rule | PMID
S-Propane-1,2-diol facilitated transport | (S)-Propane-1,2-diol [extracellular space] ⇌ (S)-Propane-1,2-diol [cytosol] | several | - | - | -
Lacaldehyde reductase (S-propane-1,2-diol forming) | H+ + L-Lactaldehyde + NADH ⇌ (S)-Propane-1,2-diol + NAD+ | cytosol | 1.1.1.77 | k141_65_74 | -
Propanediol dehydratase | (S)-Propane-1,2-diol → H2O + Propanal | cytosol | 4.2.1.28 | - | -
Aldehyde dehydrogenase (propanal, NADP) | H2O + NADP+ + Propanal → 2 H+ + NADPH + Propionate (n-C3:0) | cytosol | - | k141_66_16 | -
Acetate-CoA ligase (ADP-forming) | ATP + CoA + Propionate (n-C3:0) → ADP + Phosphate + Propanoyl-CoA | cytosol | 6.2.1.13 | k141_49_53 | -
Propanoyl-CoA: succinate CoA-transferase | Propanoyl-CoA + Succinate → Propionate (n-C3:0) + Succinyl-CoA | cytosol | 2.8.3.1 | k141_48_61 | -
Propionate kinase | ADP + Propanoyl phosphate ⇌ ATP + Propionate (n-C3:0) | cytosol | 2.7.2.15 | k141_8_61 | -
Methylmalonyl-CoA mutase | Succinyl-CoA → (S)-Methylmalonyl-CoA | cytosol | - | k141_66_17 | -
Methylmalonyl-CoA decarboxylase | H+ + (S)-Methylmalonyl-CoA → CO2 + Propanoyl-CoA | cytosol | 4.1.1.41, 4.1.1.9 | k141_27_104 | -
Phosphate acetyltransferase | Phosphate + Propanoyl-CoA → CoA + Propanoyl phosphate | cytosol | 2.3.1.222, 2.3.1.8 | k141_66_89 | -
Methylmalonyl-CoA epimerase | (R)-Methylmalonyl-CoA ⇌ (S)-Methylmalonyl-CoA | cytosol | 5.1.99.1 | k141_27_105 | -
Methylmalonyl-CoA mutase | Succinyl-CoA → (R)-Methylmalonyl-CoA | cytosol | 5.4.99.2 | k141_66_17 or (k141_66_17 and k141_66_18) | -
3-oxoacid CoA-transferase (Succinyl-CoA: 3-methylbutanoate) | 3-Methylbutanoic acid + Succinyl-CoA ⇌ Isovaleryl-CoA + Succinate | cytosol | - | k141_37_4 or k141_48_61 | -
1,3-propanediol dehydrogenase | 3-Hydroxypropanal + H+ + NADPH ⇌ 1,3-Propanediol + NADP+ | cytosol | - | k141_66_16 | -
Alpha-amylase | 1,4-alpha-D-glucan → Maltohexaose | cytosol | - | k141_65_276 | -
Amylomaltase (maltohexaose) | Maltose + Maltohexaose → D-Glucose + Maltoheptaose | cytosol | 2.4.1.25 | k141_17_16 | -
Maltodextrin glucosidase (maltoheptaose) | H2O + Maltoheptaose → D-Glucose + Maltohexaose | cytosol | 3.2.1.20 | k141_17_26 | -
Maltodextrin glucosidase (maltohexaose) | H2O + Maltohexaose → D-Glucose + Maltopentaose | cytosol | 3.2.1.20 | k141_17_26 | -
Amylomaltase (maltopentaose) | Maltose + Maltopentaose → D-Glucose + Maltohexaose | cytosol | 2.4.1.25 | k141_17_16 | -
Maltodextrin glucosidase (maltopentaose) | H2O + Maltopentaose → D-Glucose + Maltotetraose | cytosol | 3.2.1.20, 3.2.1.74 | k141_17_26 | -
Amylomaltase (maltotetraose) | Maltose + Maltotetraose → D-Glucose + Maltopentaose | cytosol | 2.4.1.25 | k141_17_16 | -
Maltodextrin glucosidase (maltotetraose) | H2O + Maltotetraose → D-Glucose + Maltotriose | cytosol | - | k141_17_26 | -
Amylomaltase (maltotriose) | Maltose + Maltotriose → D-Glucose + Maltotetraose | cytosol | 2.4.1.25 | k141_17_16 | -
Maltodextrin glucosidase (maltotriose) | H2O + Maltotriose → D-Glucose + Maltose | cytosol | 3.2.1.20 | k141_17_26 or k141_46_1 | -
Maltose trehalose isomerase | Trehalose ⇌ Maltose | cytosol | 5.4.99.16 | k141_17_24 | -
N-acetylmuramate 6-phosphate hydrolase | N-acetylmuramate 6-phosphate + H2O → N-Acetyl-D-glucosamine 6-phosphate + D-Lactate | cytosol | 4.2.1.126 | k141_66_22 | -
N-acetylmannosamine 6-phosphate epimerase | N-Acetyl-D-mannosamine 6-phosphate ⇌ N-Acetyl-D-glucosamine 6-phosphate | cytosol | 5.1.3.9 | - | -
Alcohol dehydrogenase (methanol) | Methanol + NAD+ ⇌ Formaldehyde + H+ + NADH | cytosol | 1.1.1.244 | k141_62_38 or k141_65_74 | -
Alcohol dehydrogenase (glycerol) | D-Glyceraldehyde + H+ + NADH ⇌ Glycerol + NAD+ | cytosol | 1.1.1.21, 1.1.1.72 | k141_49_139 or k141_65_74 | -
Glycerol kinase | ATP + Glycerol → ADP + Glycerol 3-phosphate + H+ | cytosol | 2.7.1.30 | k141_30_150 | -
Glycerol-3-phosphate dehydrogenase (NADP) | Glycerol 3-phosphate + NADP+ ⇌ Dihydroxyacetone phosphate + H+ + NADPH | cytosol | 1.1.1.94 | k141_49_6 | -
Alkaline phosphatase | Dihydroxyacetone phosphate + H2O → Dihydroxyacetone + Phosphate | cytosol | 3.1.3.1, 3.1.3.2 | k141_27_20 or k141_28_8 or k141_5_4 | -
Dihydroxyacetone phosphotransferase | Dihydroxyacetone + Phosphoenolpyruvate → Dihydroxyacetone phosphate + Pyruvate | cytosol | 2.7.1.121 | k141_52_62 or (k141_52_61 and k141_52_62) | -
Rhamnulose-1-phosphate aldolase | L-Rhamnulose 1-phosphate ⇌ Dihydroxyacetone phosphate + L-Lactaldehyde | cytosol | 4.1.2.19 | k141_65_72 or k141_65_76 | -
Tagatose-bisphosphate aldolase | D-Tagatose 1,6-biphosphate ⇌ Dihydroxyacetone phosphate + Glyceraldehyde 3-phosphate | cytosol | 4.1.2.40 | k141_48_321 | -
Alcohol dehydrogenase (butanol) | Butanol + NAD+ ⇌ Butanal + H+ + NADH | cytosol | 1.1.1.- | k141_65_74 | -
Aldehyde dehydrogenase (butanal, NAD) | Butanal + H2O + NAD+ → Butyrate (n-C4:0) + 2 H+ + NADH | cytosol | - | - | -
N-acetyl-D-mannosamine kinase | N-Acetyl-D-mannosamine + ATP → N-Acetyl-D-mannosamine 6-phosphate + ADP + H+ | cytosol | 2.7.1.60 | k141_48_412 | -
L-arabinose isomerase | L-Arabinose ⇌ L-Ribulose | cytosol | 5.3.1.4, 5.3.1.5 | - | -
L-ribulokinase (L-ribulose) | ATP + L-Ribulose → ADP + H+ + L-Ribulose 5-phosphate | cytosol | 2.7.1.16 | k141_30_78 | -
L-ribulose-phosphate 4-epimerase | L-Ribulose 5-phosphate ⇌ D-Xylulose 5-phosphate | cytosol | 5.1.3.4 | k141_66_112 | -
6-phospho-beta-glucosidase | 6-Phospho-beta-D-glucosyl-(1,4)-D-glucose + H2O → D-Glucose 6-phosphate + D-Glucose | cytosol | - | - | -
Phosphoglucomutase | D-Glucose 1-phosphate ⇌ D-Glucose 6-phosphate | cytosol | 5.4.2.2, 5.4.2.5, 5.4.2.8 | k141_27_20 or k141_27_61 or k141_30_204 or k141_30_38 | -
3,5-cyclic-nucleotide phosphodiesterase | Cyclic diguanosine monophosphate + H2O → 5-Phosphoguanylyl(3->5)guanosine + H+ | cytosol | - | k141_35_54 or k141_35_67 or k141_48_413 or k141_48_421 | -
D(-)-tartrate dehydratase | D-tartrate → H2O + Oxaloacetate | cytosol | 4.2.1.81 | k141_48_320 | -
D-fructose 1-phosphate phosphatase | D-Fructose 1-phosphate + H2O → D-Fructose + Phosphate | cytosol | - | k141_27_20 | -
Hexokinase (D-fructose:ATP) | ATP + D-Fructose → ADP + D-Fructose 6-phosphate + H+ | cytosol | 2.7.1.1, 2.7.1.4 | k141_48_388 or k141_48_412 or k141_48_497 or k141_49_107 | -
D-fructose 6-phosphate phosphatase | D-Fructose 6-phosphate + H2O → D-Fructose + Phosphate | cytosol | - | k141_27_20 | -
Mannitol-1-phosphate 5-dehydrogenase | D-Mannitol 1-phosphate + NAD+ ⇌ D-Fructose 6-phosphate + H+ + NADH | cytosol | 1.1.1.17 | k141_30_211 | -
Mannose-6-phosphate isomerase | D-Mannose 6-phosphate ⇌ D-Fructose 6-phosphate | cytosol | 5.3.1.8 | k141_17_12 or k141_62_8 | -
Sorbitol-6-phosphate dehydrogenase | NAD+ + D-Sorbitol 6-phosphate ⇌ D-Fructose 6-phosphate + H+ + NADH | cytosol | 1.1.1.140 | - | -
Beta-fructofuranosidase | H2O + Sucrose 6-phosphate → D-Fructose + D-Glucose 6-phosphate | cytosol | 3.2.1.26 | - | -
Fructose-1-phosphate kinase | ATP + D-Fructose 1-phosphate → ADP + D-Fructose 1,6-bisphosphate + H+ | cytosol | 2.7.1.56 | k141_48_388 | -
Glucosamine-6-phosphate deaminase | D-Glucosamine 6-phosphate + H2O → D-Fructose 6-phosphate + Ammonium | cytosol | 3.5.99.6 | k141_62_4 or k141_62_5 | -
Aldose-1-epimerase | Beta D-Galactose → D-Galactose | periplasm | 5.1.3.3 | k141_37_22 | -
A-galactosidase (melibiose) | H2O + Melibiose → D-Galactose + D-Glucose | cytosol | 3.2.1.22 | k141_65_95 | -
Galactokinase | ATP + D-Galactose ⇌ ADP + Alpha-D-Galactose 1-phosphate + H+ | cytosol | 2.7.1.6 | k141_66_123 | -
Galactitol-1-phosphate dehydrogenase | Galactitol 1-phosphate + NAD+ ⇌ H+ + NADH + D-Tagatose 6-phosphate | cytosol | 1.1.1.251 | - | -
Phosphofructokinase | ATP + D-Tagatose 6-phosphate → ADP + H+ + D-Tagatose 1,6-biphosphate | cytosol | 2.7.1.11, 2.7.1.144, 2.7.1.56 | k141_27_144 or k141_49_108 | -
Glycolate oxidase | Glycolate + Menaquinone 8 → Glyoxylate + Menaquinol 8 | cytosol | - | - | -
Hydroxypyruvate isomerase | Hydroxypyruvate ⇌ 2-Hydroxy-3-oxopropanoate | cytosol | 5.3.1.22 | - | -
Tartronate semialdehyde reductase | 2-Hydroxy-3-oxopropanoate + H+ + NADH ⇌ (R)-Glycerate + NAD+ | cytosol | 1.1.1.60 | - | -
Hydroxypyruvate reductase (NADH) | H+ + Hydroxypyruvate + NADH → (R)-Glycerate + NAD+ | cytosol | 1.1.1.26, 1.1.1.29, 1.1.1.81 | k141_27_55 or k141_30_109 or k141_48_212 or k141_49_44 | -
Hydroxypyruvate reductase (NADPH) | H+ + Hydroxypyruvate + NADPH → (R)-Glycerate + NADP+ | cytosol | 1.1.1.79, 1.1.1.81 | k141_30_109 | -
Myo-Inositol:oxygen oxidoreductase | Myo-Inositol + O2 ⇌ D-Glucuronate + H2O + H+ | cytosol | 1.13.99.1 | - | -
B-galactosidase | H2O + Lactose → D-Galactose + D-Glucose | cytosol | 3.2.1.108, 3.2.1.23 | k141_63_68 or k141_65_7 | -
B-galactosidase | H2O + Lactose → D-Galactose + D-Glucose | periplasm | 3.2.1.108, 3.2.1.23 | k141_48_360 or k141_63_69 | -
Lyxose isomerase | L-Lyxose → L-Xylulose | cytosol | 5.3.1.- | k141_65_73 | -
L-xylulokinase | ATP + L-Xylulose → ADP + H+ + L-Xylulose 5-phosphate | cytosol | 2.7.1.53 | k141_30_78 | -
L-xylulose 5-phosphate 3-epimerase | L-Xylulose 5-phosphate → L-Ribulose 5-phosphate | cytosol | 5.-.-.-, 5.1.3.22 | - | -
2-Oxobutanoate formate lyase | 2-Oxobutanoate + CoA → Formate + Propanoyl-CoA | cytosol | 2.3.1.54 | k141_37_17 or k141_37_18 or k141_48_379 or (k141_37_17 and k141_37_18) or (k141_37_18 and k141_48_380) or (k141_48_379 and k141_48_380) | -
Phosphomannomutase | D-Mannose 1-phosphate ⇌ D-Mannose 6-phosphate | cytosol | 5.4.2.8 | k141_30_204 or k141_30_38 | -
Propane-1,2-diol:NADP+ 1-oxidoreductase | H+ + D-Lactaldehyde + NADPH → (R)-Propane-1,2-diol + NADP+ | cytosol | 1.1.1 | k141_30_112 or k141_46_43 | -
Phosphopentomutase | Alpha-D-Ribose 1-phosphate ⇌ Alpha-D-Ribose 5-phosphate | cytosol | 5.4.2.2, 5.4.2.7 | k141_30_204 or k141_30_38 | -
Phosphopentomutase 2 (deoxyribose) | 2-Deoxy-D-ribose 1-phosphate ⇌ 2-Deoxy-D-ribose 5-phosphate | cytosol | 5.4.2.7 | - | -
Deoxyribose-phosphate aldolase | 2-Deoxy-D-ribose 5-phosphate → Acetaldehyde + Glyceraldehyde 3-phosphate | cytosol | 4.1.2.4 | k141_48_478 | -
Aldehyde dehydrogenase (acetaldehyde, NADP) | Acetaldehyde + H2O + NADP+ → Acetate + 2 H+ + NADPH | cytosol | 1.2.1.-, 1.2.1.4, 1.2.1.5 | k141_66_16 | -
L-rhamnose isomerase | L-Rhamnose ⇌ L-Rhamnulose | cytosol | 5.3.1.14 | k141_65_73 | -
Rhamnulokinase | ATP + L-Rhamnulose → ADP + H+ + L-Rhamnulose 1-phosphate | cytosol | 2.7.1.5 | k141_65_72 | -
Ribulose-5-Phosphate Phosphatase | H2O + D-Ribulose 5-phosphate → Phosphate + D-Ribulose | cytosol | - | k141_27_20 | -
Sucrose hydrolyzing enzyme | H2O + Sucrose → D-Fructose + D-Glucose | cytosol | 2.4.1.10, 2.4.1.4, 2.4.1.9, 3.2.1.10, 3.2.1.20, 3.2.1.26, 3.2.1.48 | k141_17_25 or k141_17_26 | -
Trehalose-6-phosphate hydrolase | H2O + Alpha,alpha'-Trehalose 6-phosphate → D-Glucose 6-phosphate + D-Glucose | cytosol | 3.2.1.122, 3.2.1.93 | k141_17_24 or k141_17_26 | -
Trehalose-phosphatase | H2O + Alpha,alpha'-Trehalose 6-phosphate → Phosphate + Trehalose | cytosol | 3.1.3.12 | k141_8_61 | -
UDPglucose 4-epimerase | UDPglucose ⇌ UDPgalactose | cytosol | 5.1.3.2 | k141_35_51 or k141_46_70 or k141_65_191 | -
UDPglucose pyrophosphohydrolase | H2O + UDPglucose → D-Glucose 1-phosphate + 2 H+ + UMP | periplasm | 3.6.1.45, 3.6.1.8, 3.6.1.9 | - | -
Acyl-CoA dehydrogenase (pentanoyl-CoA) | FAD + Pentanoyl-CoA ⇌ FADH2 + Pent-2-enoyl-CoA | cytosol | - | k141_27_154 | -
Xylulokinase | ATP + D-Xylulose → ADP + H+ + D-Xylulose 5-phosphate | cytosol | 2.7.1.17 | k141_30_78 | -
Gluconokinase | ATP + D-Gluconate → 6-Phospho-D-gluconate + ADP + H+ | cytosol | 2.7.1.12 | k141_30_78 | -
Phosphogluconate phosphatase | 6-Phospho-D-gluconate + H2O → D-Gluconate + Phosphate | cytosol | - | k141_27_20 | -
Phenylacetate-CoA ligase | ATP + CoA + Phenylacetic acid → AMP + Phenylacetyl-CoA + Diphosphate | cytosol | 6.2.1.30 | k141_65_17 | -
Phenylacetyl-CoA thioesterase | H2O + Phenylacetyl-CoA → CoA + H+ + Phenylacetic acid | cytosol | - | - | -

Genes: k141_66_16, k141_65_276, k141_49_53, k141_66_22, k141_62_38, k141_65_74, k141_49_139, k141_27_20, k141_28_8, k141_5_4, k141_17_16, k141_48_412, k141_35_54, k141_35_67, k141_48_413, k141_48_421, k141_52_62, k141_52_61, k141_48_478, k141_48_320, k141_48_388, k141_49_6, k141_62_4, k141_62_5, k141_66_123, k141_37_22, k141_65_95, k141_30_150, k141_30_78, k141_48_497, k141_49_107, k141_27_55, k141_30_109, k141_48_212, k141_49_44, k141_63_68, k141_65_7, k141_48_360, k141_63_69, k141_65_73, k141_30_211, k141_17_12, k141_62_8, k141_17_26, k141_46_1, k141_27_104, k141_27_105, k141_66_17, k141_66_18, k141_17_24, k141_37_17, k141_37_18, k141_48_379, k141_48_380, k141_37_4, k141_48_61, k141_65_17, k141_27_144, k141_49_108, k141_27_61, k141_30_204, k141_30_38, k141_8_61, k141_30_112, k141_46_43, k141_66_89, k141_66_112, k141_65_72, k141_65_76, k141_17_25, k141_48_321, k141_35_51, k141_46_70, k141_65_191, k141_27_154

Subsystem: Alternate Carbon Metabolism